BiGGr 562_61702: Arginine and proline metabolism
Organism: Escherichia coli (genome 562.61702)
38 reactions and 39 genes.
The model file names no subsystems; reactions are grouped by the subsystem or pathway that their identifiers have in BiGG, VMH, KEGG or MetaCyc, so a group may be only a fragment of its pathway.

- N(2)-acetyl-L-ornithine + H2O -> acetate + L-ornithinium(1+) in the cytosol. acetylornithine deacetylase (EC 3.5.1.14, 3.5.1.16), encoded by HBOKIJIA_00082.
- carbamoyl phosphate(2-) + L-ornithinium(1+) <-> L-citrulline + hydron + phosphate in the cytosol. ornithine carbamoyltransferase, encoded by HBOKIJIA_00386 or HBOKIJIA_00386.
- L-aspartate(1-) + ATP(4-) + L-citrulline -> adenosine 5'-monophosphate(2-) + (N(omega)-L-arginino)succinate(1-) + hydron + diphosphate(3-) in the cytosol. argininosuccinate synthase (EC 6.3.4.5), encoded by HBOKIJIA_03916.
- (N(omega)-L-arginino)succinate(1-) <-> L-argininium(1+) + fumarate(2-) in the cytosol. argininosuccinate lyase (EC 4.3.2.1), encoded by HBOKIJIA_00085.
- L-argininium(1+) + hydron -> agmatinium(2+) + CO2 in the cytosol. arginine decarboxylase (EC 4.1.1.19), encoded by HBOKIJIA_00247.
- agmatinium(2+) + H2O -> 1,4-butanediammonium + carbamimidic acid in the cytosol. agmatinase (EC 3.5.3.11), encoded by HBOKIJIA_03628.
- 2-oxoglutarate(2-) + 1,4-butanediammonium -> 4-ammoniobutanal + L-glutamate(1-) in the cytosol. Putrescine Transaminase (EC 2.6.1.29, 2.6.1.82), encoded by HBOKIJIA_03784.
- 4-ammoniobutanal + H2O + NAD(1-) -> gamma-aminobutyric acid + 2 hydron + NADH(2-) in the cytosol. Aminobutyraldehyde dehydrogenase (EC 1.2.1.-, 1.2.1.19, 1.2.1.3), encoded by HBOKIJIA_02170.
- gamma-aminobutyric acid + 2-oxoglutarate(2-) -> L-glutamate(1-) + 4-oxobutanoate in the cytosol. 4-aminobutyrate transaminase (EC 2.6.1.19), encoded by HBOKIJIA_03332 or HBOKIJIA_01961.
- N(2)-acetyl-L-ornithine + 2-oxoglutarate(2-) <-> 2-acetamido-5-oxopentanoate + L-glutamate(1-) in the cytosol. acetylornithine transaminase (EC 2.6.1.11), encoded by HBOKIJIA_02460 or HBOKIJIA_04086 or HBOKIJIA_03332 or HBOKIJIA_01961.
- 2-acetamido-5-oxopentanoate + NADP(3-) + phosphate <-> N-acetyl-L-gamma-glutamyl phosphate(3-) + hydron + NADPH(4-) in the cytosol. N-acetyl-g-glutamyl-phosphate reductase (EC 1.2.1.38), encoded by HBOKIJIA_00083.
- L-gamma-glutamyl phosphate(2-) + hydron + NADPH(4-) -> L-glutamic 5-semialdehyde zwitterion + NADP(3-) + phosphate in the cytosol. glutamate-5-semialdehyde dehydrogenase (EC 1.2.1.41), encoded by HBOKIJIA_00829.
- L-glutamic 5-semialdehyde zwitterion -> (S)-1-pyrroline-5-carboxylate + H2O + hydron in the cytosol. L-glutamate 5-semialdehyde dehydratase (spontaneous), spontaneous (no gene).
- (S)-S-adenosyl-L-methionine + hydron -> S-adenosylmethioninaminium + CO2 in the cytosol. adenosylmethionine decarboxylase (EC 4.1.1.50), encoded by HBOKIJIA_00693.
- S-adenosylmethioninaminium + 1,4-butanediammonium -> 5'-S-methyl-5'-thioadenosine + hydron + spermidine(3+) in the cytosol. spermidine synthase (EC 2.5.1.16), encoded by HBOKIJIA_00694.
- 5'-S-methyl-5'-thioadenosine + H2O -> S-methyl-5-thio-D-ribofuranose + adenine in the cytosol. methylthioadenosine nucleosidase (EC 3.2.2.16, 3.2.2.9), encoded by HBOKIJIA_00732.
- (S)-1-pyrroline-5-carboxylate + 2 hydron + NADPH(4-) -> NADP(3-) + L-proline in the cytosol. pyrroline-5-carboxylate reductase (EC 1.5.1.2), encoded by HBOKIJIA_00950.
- H2O + NADP(3-) + 4-oxobutanoate -> 2 hydron + NADPH(4-) + succinate(2-) in the cytosol. succinate-semialdehyde dehydrogenase (NADP) (EC 1.2.1.16, 1.2.1.79), encoded by HBOKIJIA_02077 or HBOKIJIA_03331.
- 2 H2O + 2 hydron + N(2)-(3-carboxylatopropionyl)-L-arginine(1-) -> CO2 + 2 ammonium + N(2)-succinyl-L-ornithinate(1-) in the cytosol. Succinylarginine dihydrolase (EC 3.5.3.23), encoded by HBOKIJIA_02457.
- 2-oxoglutarate(2-) + N(2)-succinyl-L-ornithinate(1-) -> L-glutamate(1-) + N-succinyl-L-glutamic 5-semialdehyde(2-) in the cytosol. Succinylornithine transaminase (EC 2.6.1.81), encoded by HBOKIJIA_02460.
- ATP(4-) + L-glutamate(1-) -> ADP(3-) + L-gamma-glutamyl phosphate(2-) in the cytosol. glutamate 5-kinase (EC 2.7.2.11), encoded by HBOKIJIA_00828.
- acetyl-CoA(4-) + L-glutamate(1-) -> N-acetyl-L-glutamate(2-) + coenzyme A(4-) + hydron in the cytosol. N-acetylglutamate synthase (EC 2.3.1.1), encoded by HBOKIJIA_03494.
- N-acetyl-L-glutamate(2-) + ATP(4-) -> N-acetyl-L-gamma-glutamyl phosphate(3-) + ADP(3-) in the cytosol. acetylglutamate kinase (EC 2.7.2.8), encoded by HBOKIJIA_00084.
- hydron + L-ornithinium(1+) -> CO2 + 1,4-butanediammonium in the cytosol. Ornithine Decarboxylase (EC 4.1.1.17), encoded by HBOKIJIA_03655 or HBOKIJIA_01236.
- H2O + NAD(1-) + N-succinyl-L-glutamic 5-semialdehyde(2-) -> 2 hydron + NADH(2-) + N-(3-carboxylatopropanoyl)-L-glutamate(3-) in the cytosol. Succinylglutamic semialdehyde dehydrogenase (EC 1.2.1.71), encoded by HBOKIJIA_02458.
- H2O + N-(3-carboxylatopropanoyl)-L-glutamate(3-) -> L-glutamate(1-) + succinate(2-) in the cytosol. Succinylglutamate desuccinylase (EC 3.5.1.96), encoded by HBOKIJIA_02456.
- L-proline + ubiquinone-8 -> (S)-1-pyrroline-5-carboxylate + hydron + ubiquinol-8 in the cytosol. Proline dehydrogenase (q8), encoded by HBOKIJIA_01630.
- (S)-1-pyrroline-5-carboxylate + 2 H2O + NAD(1-) -> L-glutamate(1-) + hydron + NADH(2-) in the cytosol. 1-pyrroline-5-carboxylate dehydrogenase (EC 1.2.1.88, 1.5.1.12), encoded by HBOKIJIA_01630.
- ATP(4-) + glutathionate(1-) + spermidine(3+) -> ADP(3-) + glutathionylspermidinium(2+) + hydron + phosphate in the cytosol. Glutathionylspermidine synthetase (EC 6.3.1.8, 6.3.1.9), encoded by HBOKIJIA_03694.
- glutathionylspermidinium(2+) + H2O -> glutathionate(1-) + spermidine(3+) in the cytosol. Glutathionylspermidine amidase (EC 3.5.1.-, 3.5.1.78), encoded by HBOKIJIA_03694.
- acetyl-CoA(4-) + spermidine(3+) -> N(1)-acetylspermidinium(2+) + coenzyme A(4-) + hydron in the cytosol. Spermidine acetyltransferase (EC 2.3.1.57), encoded by HBOKIJIA_02290.
- acetyl-CoA(4-) + spermidine(3+) -> coenzyme A(4-) + hydron + N(8)-acetylspermidinium(2+) in the cytosol. Spermidine acetyltransferase (N8) (EC 2.3.1.57, 2.6.1.29), encoded by HBOKIJIA_02290.
- cadaverine(2+) + S-adenosylmethioninaminium -> 5'-S-methyl-5'-thioadenosine + hydron + aminopropylcadaverine(3+) in the cytosol. aminopropylcadaverine synthase (EC 2.5.1, 2.5.1.16), encoded by HBOKIJIA_00694.
- H2O + NAD(1-) + 4-oxobutanoate -> 2 hydron + NADH(2-) + succinate(2-) in the cytosol. succinate-semialdehyde dehydrogenase (NAD) (EC 1.2.1.16, 1.2.1.24), encoded by HBOKIJIA_02077.
- L-argininium(1+) + succinyl-CoA(5-) -> coenzyme A(4-) + hydron + N(2)-(3-carboxylatopropionyl)-L-arginine(1-) in the cytosol. Arginine succinyltransferase (EC 2.3.1.109), encoded by HBOKIJIA_02459.
- 2 ATP(4-) + L-glutamine + H2O + hydrogencarbonate -> 2 ADP(3-) + carbamoyl phosphate(2-) + L-glutamate(1-) + 2 hydron + phosphate in the cytosol. carbamoyl-phosphate synthase (glutamine-hydrolysing) (EC 6.3.5.5), encoded by HBOKIJIA_00609 and HBOKIJIA_00610.
- L-argininium(1+) + hydron -> agmatinium(2+) + CO2 in the periplasm. arginine decarboxylase (EC 4.1.1.19), encoded by HBOKIJIA_03629.
- H2O + L-prolinylglycine zwitterion -> glycine + L-proline in the cytosol. aminopeptidase (pro-gly), encoded by HBOKIJIA_03223 or HBOKIJIA_01549 or HBOKIJIA_00392 or HBOKIJIA_00823.

Genes: HBOKIJIA_00829, HBOKIJIA_03784, HBOKIJIA_03332, HBOKIJIA_01961, HBOKIJIA_02077, HBOKIJIA_00693, HBOKIJIA_03628, HBOKIJIA_00247, HBOKIJIA_03916, HBOKIJIA_00083, HBOKIJIA_00694, HBOKIJIA_00082, HBOKIJIA_02459, HBOKIJIA_02456, HBOKIJIA_03694, HBOKIJIA_01630, HBOKIJIA_02290, HBOKIJIA_00950, HBOKIJIA_00386, HBOKIJIA_02460, HBOKIJIA_02458, HBOKIJIA_04086, HBOKIJIA_00085, HBOKIJIA_00609, HBOKIJIA_00610, HBOKIJIA_00828, HBOKIJIA_03331, HBOKIJIA_03629, HBOKIJIA_00084, HBOKIJIA_02457, HBOKIJIA_02170, HBOKIJIA_00732, HBOKIJIA_03494, HBOKIJIA_03655, HBOKIJIA_01236, HBOKIJIA_03223, HBOKIJIA_01549, HBOKIJIA_00392, HBOKIJIA_00823